Mus musculus (SchroederLabWSU/ecMMU1868-TPS): Transport, extracellular (part 36 of 36)
Organism: Mus musculus
6163 reactions and 291 genes.

5996. Transport of TyrAspArg, Extracellular
   H+ [extracellular] + 0.194011 prot_Q8VEK9 [cytoplasm] + Tyrosyl-Aspartyl-Arginine [extracellular] => H+ [cytoplasm] + Tyrosyl-Aspartyl-Arginine [cytoplasm]
   Genes: Slc15a2

5997. Transport of TyrAspArg, Extracellular (reversible)
   H+ [cytoplasm] + 0.194011 prot_Q8VEK9 [cytoplasm] + Tyrosyl-Aspartyl-Arginine [cytoplasm] => H+ [extracellular] + Tyrosyl-Aspartyl-Arginine [extracellular]
   Genes: Slc15a2

5998. Transport of TyrCysGly, Extracellular
   H+ [extracellular] + 0.957358 prot_Q14BA3 [cytoplasm] + Tyrosyl-Cysteinyl-Glycine [extracellular] => H+ [cytoplasm] + Tyrosyl-Cysteinyl-Glycine [cytoplasm]
   Genes: Slc15a1

5999. Transport of TyrCysGly, Extracellular (reversible)
   H+ [cytoplasm] + 0.957358 prot_Q14BA3 [cytoplasm] + Tyrosyl-Cysteinyl-Glycine [cytoplasm] => H+ [extracellular] + Tyrosyl-Cysteinyl-Glycine [extracellular]
   Genes: Slc15a1

6000. Transport of TyrCysGly, Extracellular
   H+ [extracellular] + 0.0701262 prot_Q8VEK9 [cytoplasm] + Tyrosyl-Cysteinyl-Glycine [extracellular] => H+ [cytoplasm] + Tyrosyl-Cysteinyl-Glycine [cytoplasm]
   Genes: Slc15a2

6001. Transport of TyrCysGly, Extracellular (reversible)
   H+ [cytoplasm] + 0.0701262 prot_Q8VEK9 [cytoplasm] + Tyrosyl-Cysteinyl-Glycine [cytoplasm] => H+ [extracellular] + Tyrosyl-Cysteinyl-Glycine [extracellular]
   Genes: Slc15a2

6002. Transport of TyrCysThr, Extracellular
   H+ [extracellular] + 2.34441 prot_Q14BA3 [cytoplasm] + Tyrosyl-Cysteinyl-Threonine [extracellular] => H+ [cytoplasm] + Tyrosyl-Cysteinyl-Threonine [cytoplasm]
   Genes: Slc15a1

6003. Transport of TyrCysThr, Extracellular (reversible)
   H+ [cytoplasm] + 2.34441 prot_Q14BA3 [cytoplasm] + Tyrosyl-Cysteinyl-Threonine [cytoplasm] => H+ [extracellular] + Tyrosyl-Cysteinyl-Threonine [extracellular]
   Genes: Slc15a1

6004. Transport of TyrCysThr, Extracellular
   H+ [extracellular] + 0.183774 prot_Q8VEK9 [cytoplasm] + Tyrosyl-Cysteinyl-Threonine [extracellular] => H+ [cytoplasm] + Tyrosyl-Cysteinyl-Threonine [cytoplasm]
   Genes: Slc15a2

6005. Transport of TyrCysThr, Extracellular (reversible)
   H+ [cytoplasm] + 0.183774 prot_Q8VEK9 [cytoplasm] + Tyrosyl-Cysteinyl-Threonine [cytoplasm] => H+ [extracellular] + Tyrosyl-Cysteinyl-Threonine [extracellular]
   Genes: Slc15a2

6006. Transport of TyrGlu, Extracellular
   H+ [extracellular] + 2.51209 prot_Q14BA3 [cytoplasm] + Tyrosyl-Glutamate [extracellular] => H+ [cytoplasm] + Tyrosyl-Glutamate [cytoplasm]
   Genes: Slc15a1

6007. Transport of TyrGlu, Extracellular (reversible)
   H+ [cytoplasm] + 2.51209 prot_Q14BA3 [cytoplasm] + Tyrosyl-Glutamate [cytoplasm] => H+ [extracellular] + Tyrosyl-Glutamate [extracellular]
   Genes: Slc15a1

6008. Transport of TyrGlu, Extracellular
   H+ [extracellular] + 0.135207 prot_Q8VEK9 [cytoplasm] + Tyrosyl-Glutamate [extracellular] => H+ [cytoplasm] + Tyrosyl-Glutamate [cytoplasm]
   Genes: Slc15a2

6009. Transport of TyrGlu, Extracellular (reversible)
   H+ [cytoplasm] + 0.135207 prot_Q8VEK9 [cytoplasm] + Tyrosyl-Glutamate [cytoplasm] => H+ [extracellular] + Tyrosyl-Glutamate [extracellular]
   Genes: Slc15a2

6010. Transport of TyrLeuArg, Extracellular
   H+ [extracellular] + 2.45001 prot_Q14BA3 [cytoplasm] + Tyrosyl-Leucyl-Arginine [extracellular] => H+ [cytoplasm] + Tyrosyl-Leucyl-Arginine [cytoplasm]
   Genes: Slc15a1

6011. Transport of TyrLeuArg, Extracellular (reversible)
   H+ [cytoplasm] + 2.45001 prot_Q14BA3 [cytoplasm] + Tyrosyl-Leucyl-Arginine [cytoplasm] => H+ [extracellular] + Tyrosyl-Leucyl-Arginine [extracellular]
   Genes: Slc15a1

6012. Transport of TyrLeuArg, Extracellular
   H+ [extracellular] + 0.224346 prot_Q8VEK9 [cytoplasm] + Tyrosyl-Leucyl-Arginine [extracellular] => H+ [cytoplasm] + Tyrosyl-Leucyl-Arginine [cytoplasm]
   Genes: Slc15a2

6013. Transport of TyrLeuArg, Extracellular (reversible)
   H+ [cytoplasm] + 0.224346 prot_Q8VEK9 [cytoplasm] + Tyrosyl-Leucyl-Arginine [cytoplasm] => H+ [extracellular] + Tyrosyl-Leucyl-Arginine [extracellular]
   Genes: Slc15a2

6014. Transport of TyrPhetyr, Extracellular
   H+ [extracellular] + 1.5758 prot_Q14BA3 [cytoplasm] + Tyrosyl-Phenylalanyl-Tyrosine [extracellular] => H+ [cytoplasm] + Tyrosyl-Phenylalanyl-Tyrosine [cytoplasm]
   Genes: Slc15a1

6015. Transport of TyrPhetyr, Extracellular (reversible)
   H+ [cytoplasm] + 1.5758 prot_Q14BA3 [cytoplasm] + Tyrosyl-Phenylalanyl-Tyrosine [cytoplasm] => H+ [extracellular] + Tyrosyl-Phenylalanyl-Tyrosine [extracellular]
   Genes: Slc15a1

6016. Transport of TyrPhetyr, Extracellular
   H+ [extracellular] + 0.134782 prot_Q8VEK9 [cytoplasm] + Tyrosyl-Phenylalanyl-Tyrosine [extracellular] => H+ [cytoplasm] + Tyrosyl-Phenylalanyl-Tyrosine [cytoplasm]
   Genes: Slc15a2

6017. Transport of TyrPhetyr, Extracellular (reversible)
   H+ [cytoplasm] + 0.134782 prot_Q8VEK9 [cytoplasm] + Tyrosyl-Phenylalanyl-Tyrosine [cytoplasm] => H+ [extracellular] + Tyrosyl-Phenylalanyl-Tyrosine [extracellular]
   Genes: Slc15a2

6018. Transport of TyrThr, Extracellular
   H+ [extracellular] + 2.63958 prot_Q14BA3 [cytoplasm] + Tyrosyl-Threonine [extracellular] => H+ [cytoplasm] + Tyrosyl-Threonine [cytoplasm]
   Genes: Slc15a1

6019. Transport of TyrThr, Extracellular (reversible)
   H+ [cytoplasm] + 2.63958 prot_Q14BA3 [cytoplasm] + Tyrosyl-Threonine [cytoplasm] => H+ [extracellular] + Tyrosyl-Threonine [extracellular]
   Genes: Slc15a1

6020. Transport of TyrThr, Extracellular
   H+ [extracellular] + 0.216563 prot_Q8VEK9 [cytoplasm] + Tyrosyl-Threonine [extracellular] => H+ [cytoplasm] + Tyrosyl-Threonine [cytoplasm]
   Genes: Slc15a2

6021. Transport of TyrThr, Extracellular (reversible)
   H+ [cytoplasm] + 0.216563 prot_Q8VEK9 [cytoplasm] + Tyrosyl-Threonine [cytoplasm] => H+ [extracellular] + Tyrosyl-Threonine [extracellular]
   Genes: Slc15a2

6022. Transport of TyrTrpPhe, Extracellular
   H+ [extracellular] + 2.15407 prot_Q14BA3 [cytoplasm] + Tyrosyl-Tryptophanyl-Phenylalanine [extracellular] => H+ [cytoplasm] + Tyrosyl-Tryptophanyl-Phenylalanine [cytoplasm]
   Genes: Slc15a1

6023. Transport of TyrTrpPhe, Extracellular (reversible)
   H+ [cytoplasm] + 2.15407 prot_Q14BA3 [cytoplasm] + Tyrosyl-Tryptophanyl-Phenylalanine [cytoplasm] => H+ [extracellular] + Tyrosyl-Tryptophanyl-Phenylalanine [extracellular]
   Genes: Slc15a1

6024. Transport of TyrTrpPhe, Extracellular
   H+ [extracellular] + 0.200168 prot_Q8VEK9 [cytoplasm] + Tyrosyl-Tryptophanyl-Phenylalanine [extracellular] => H+ [cytoplasm] + Tyrosyl-Tryptophanyl-Phenylalanine [cytoplasm]
   Genes: Slc15a2

6025. Transport of TyrTrpPhe, Extracellular (reversible)
   H+ [cytoplasm] + 0.200168 prot_Q8VEK9 [cytoplasm] + Tyrosyl-Tryptophanyl-Phenylalanine [cytoplasm] => H+ [extracellular] + Tyrosyl-Tryptophanyl-Phenylalanine [extracellular]
   Genes: Slc15a2

6026. Transport of Tyrtyr, Extracellular
   H+ [extracellular] + 2.12048 prot_Q14BA3 [cytoplasm] + Tyrosyl-Tyrosine [extracellular] => H+ [cytoplasm] + Tyrosyl-Tyrosine [cytoplasm]
   Genes: Slc15a1

6027. Transport of Tyrtyr, Extracellular (reversible)
   H+ [cytoplasm] + 2.12048 prot_Q14BA3 [cytoplasm] + Tyrosyl-Tyrosine [cytoplasm] => H+ [extracellular] + Tyrosyl-Tyrosine [extracellular]
   Genes: Slc15a1

6028. Transport of Tyrtyr, Extracellular
   H+ [extracellular] + 0.175437 prot_Q8VEK9 [cytoplasm] + Tyrosyl-Tyrosine [extracellular] => H+ [cytoplasm] + Tyrosyl-Tyrosine [cytoplasm]
   Genes: Slc15a2

6029. Transport of Tyrtyr, Extracellular (reversible)
   H+ [cytoplasm] + 0.175437 prot_Q8VEK9 [cytoplasm] + Tyrosyl-Tyrosine [cytoplasm] => H+ [extracellular] + Tyrosyl-Tyrosine [extracellular]
   Genes: Slc15a2

6030. Transport of TyrValMet, Extracellular
   H+ [extracellular] + 3.96773 prot_Q14BA3 [cytoplasm] + Tyrosyl-Valyl-Methionine [extracellular] => H+ [cytoplasm] + Tyrosyl-Valyl-Methionine [cytoplasm]
   Genes: Slc15a1

6031. Transport of TyrValMet, Extracellular (reversible)
   H+ [cytoplasm] + 3.96773 prot_Q14BA3 [cytoplasm] + Tyrosyl-Valyl-Methionine [cytoplasm] => H+ [extracellular] + Tyrosyl-Valyl-Methionine [extracellular]
   Genes: Slc15a1

6032. Transport of TyrValMet, Extracellular
   H+ [extracellular] + 0.309341 prot_Q8VEK9 [cytoplasm] + Tyrosyl-Valyl-Methionine [extracellular] => H+ [cytoplasm] + Tyrosyl-Valyl-Methionine [cytoplasm]
   Genes: Slc15a2

6033. Transport of TyrValMet, Extracellular (reversible)
   H+ [cytoplasm] + 0.309341 prot_Q8VEK9 [cytoplasm] + Tyrosyl-Valyl-Methionine [cytoplasm] => H+ [extracellular] + Tyrosyl-Valyl-Methionine [extracellular]
   Genes: Slc15a2

6034. Transport of UDP-Glucuronate
   Uridine-5'-Diphosphate-Glucuronate [extracellular] => Uridine-5'-Diphosphate-Glucuronate [cytoplasm]

6035. Transport of UDP-Glucuronate (reversible)
   Uridine-5'-Diphosphate-Glucuronate [cytoplasm] => Uridine-5'-Diphosphate-Glucuronate [extracellular]

6036. Uracil transport via facilated diffusion
   15.6662 prot_A0A494BAC3 [cytoplasm] + Uracil [extracellular] => Uracil [cytoplasm]
   Genes: Slc29a2

6037. Uracil transport via facilated diffusion (reversible)
   15.6662 prot_A0A494BAC3 [cytoplasm] + Uracil [cytoplasm] => Uracil [extracellular]
   Genes: Slc29a2

6038. Transport of Urocanate
   Urocanate [cytoplasm] => Urocanate [extracellular]

6039. Transport of Urocanate (reversible)
   Urocanate [extracellular] => Urocanate [cytoplasm]

6040. Urea, water cotransport
   H2O [extracellular] + 0.0116336 prot_O70122 [cytoplasm] + Urea [extracellular] => H2O [cytoplasm] + Urea [cytoplasm]
   Genes: Slc5a1

6041. Urea, water cotransport (reversible)
   H2O [cytoplasm] + 0.0116336 prot_O70122 [cytoplasm] + Urea [cytoplasm] => H2O [extracellular] + Urea [extracellular]
   Genes: Slc5a1

6042. Urea transport via facilitate diffusion
   0.0116336 prot_O70122 [cytoplasm] + Urea [extracellular] => Urea [cytoplasm]
   Genes: Slc5a1

6043. Urea transport via facilitate diffusion (reversible)
   0.0116336 prot_O70122 [cytoplasm] + Urea [cytoplasm] => Urea [extracellular]
   Genes: Slc5a1

6044. Urea transport via facilitate diffusion
   0.107591 prot_Q3T9E7 [cytoplasm] + Urea [extracellular] => Urea [cytoplasm]
   Genes: Slc14a1

6045. Urea transport via facilitate diffusion (reversible)
   0.107591 prot_Q3T9E7 [cytoplasm] + Urea [cytoplasm] => Urea [extracellular]
   Genes: Slc14a1

6046. Urea transport via facilitate diffusion
   0.0503928 prot_Q99PN0 [cytoplasm] + Urea [extracellular] => Urea [cytoplasm]
   Genes: Slc5a5

6047. Urea transport via facilitate diffusion (reversible)
   0.0503928 prot_Q99PN0 [cytoplasm] + Urea [cytoplasm] => Urea [extracellular]
   Genes: Slc5a5

6048. Urea transport via facilitate diffusion
   0.00649478 prot_A0A494BAL3 [cytoplasm] + Urea [extracellular] => Urea [cytoplasm]
   Genes: Slc14a2

6049. Urea transport via facilitate diffusion (reversible)
   0.00649478 prot_A0A494BAL3 [cytoplasm] + Urea [cytoplasm] => Urea [extracellular]
   Genes: Slc14a2

6050. Uridine transport in via proton symport
   H+ [extracellular] + 0.111045 prot_D6RFS6 [cytoplasm] + Uridine [extracellular] => H+ [cytoplasm] + Uridine [cytoplasm]
   Genes: Slc28a3

6051. Uridine transport in via proton symport (reversible)
   H+ [cytoplasm] + 0.111045 prot_D6RFS6 [cytoplasm] + Uridine [cytoplasm] => H+ [extracellular] + Uridine [extracellular]
   Genes: Slc28a3

6052. Uridine transport in via sodium symport
   Sodium [extracellular] + 39.7318 prot_E9PXX9 [cytoplasm] + Uridine [extracellular] => Sodium [cytoplasm] + Uridine [cytoplasm]
   Genes: Slc28a1

6053. Uridine facilated transport in cytosol (reversible)
   1.40227 prot_A0A494BAC3 [cytoplasm] + Uridine [cytoplasm] => Uridine [extracellular]
   Genes: Slc29a2

6054. Uridine transport in via sodium symport
   Sodium [extracellular] + 0.111045 prot_D6RFS6 [cytoplasm] + Uridine [extracellular] => Sodium [cytoplasm] + Uridine [cytoplasm]
   Genes: Slc28a3

6055. Uridine facilated transport in cytosol (reversible)
   4.80904 prot_A8VP81 [cytoplasm] + Uridine [cytoplasm] => Uridine [extracellular]
   Genes: Slc29a1

6056. Uridine transport in via sodium symport
   Sodium [extracellular] + 0.836718 prot_C1PHX7 [cytoplasm] + Uridine [extracellular] => Sodium [cytoplasm] + Uridine [cytoplasm]
   Genes: Slc28a2

6057. Uridine transport in via sodium symport (1:2)
   2 Sodium [extracellular] + 0.111045 prot_D6RFS6 [cytoplasm] + Uridine [extracellular] => 2 Sodium [cytoplasm] + Uridine [cytoplasm]
   Genes: Slc28a3

6058. Uridine facilated transport in cytosol
   1.40227 prot_A0A494BAC3 [cytoplasm] + Uridine [extracellular] => Uridine [cytoplasm]
   Genes: Slc29a2

6059. Uridine facilated transport in cytosol
   4.80904 prot_A8VP81 [cytoplasm] + Uridine [extracellular] => Uridine [cytoplasm]
   Genes: Slc29a1

6060. Transport of ValArgGly, Extracellular
   H+ [extracellular] + 4.14136 prot_Q14BA3 [cytoplasm] + Valyl-Arginyl-Glycine [extracellular] => H+ [cytoplasm] + Valyl-Arginyl-Glycine [cytoplasm]
   Genes: Slc15a1

6061. Transport of ValArgGly, Extracellular (reversible)
   H+ [cytoplasm] + 4.14136 prot_Q14BA3 [cytoplasm] + Valyl-Arginyl-Glycine [cytoplasm] => H+ [extracellular] + Valyl-Arginyl-Glycine [extracellular]
   Genes: Slc15a1

6062. Transport of ValArgGly, Extracellular
   H+ [extracellular] + 0.797764 prot_Q8VEK9 [cytoplasm] + Valyl-Arginyl-Glycine [extracellular] => H+ [cytoplasm] + Valyl-Arginyl-Glycine [cytoplasm]
   Genes: Slc15a2

6063. Transport of ValArgGly, Extracellular (reversible)
   H+ [cytoplasm] + 0.797764 prot_Q8VEK9 [cytoplasm] + Valyl-Arginyl-Glycine [cytoplasm] => H+ [extracellular] + Valyl-Arginyl-Glycine [extracellular]
   Genes: Slc15a2

6064. Transport of ValHisAsn, Extracellular
   H+ [extracellular] + 5.36272 prot_Q14BA3 [cytoplasm] + Valyl-Histidyl-Asparagine [extracellular] => H+ [cytoplasm] + Valyl-Histidyl-Asparagine [cytoplasm]
   Genes: Slc15a1

6065. Transport of ValHisAsn, Extracellular (reversible)
   H+ [cytoplasm] + 5.36272 prot_Q14BA3 [cytoplasm] + Valyl-Histidyl-Asparagine [cytoplasm] => H+ [extracellular] + Valyl-Histidyl-Asparagine [extracellular]
   Genes: Slc15a1

6066. Transport of ValHisAsn, Extracellular
   H+ [extracellular] + 0.649374 prot_Q8VEK9 [cytoplasm] + Valyl-Histidyl-Asparagine [extracellular] => H+ [cytoplasm] + Valyl-Histidyl-Asparagine [cytoplasm]
   Genes: Slc15a2

6067. Transport of ValHisAsn, Extracellular (reversible)
   H+ [cytoplasm] + 0.649374 prot_Q8VEK9 [cytoplasm] + Valyl-Histidyl-Asparagine [cytoplasm] => H+ [extracellular] + Valyl-Histidyl-Asparagine [extracellular]
   Genes: Slc15a2

6068. Transport of ValLeuPhe, Extracellular
   H+ [extracellular] + 5.31569 prot_Q14BA3 [cytoplasm] + Valyl-Leucyl-Phenylalanine [extracellular] => H+ [cytoplasm] + Valyl-Leucyl-Phenylalanine [cytoplasm]
   Genes: Slc15a1

6069. Transport of ValLeuPhe, Extracellular (reversible)
   H+ [cytoplasm] + 5.31569 prot_Q14BA3 [cytoplasm] + Valyl-Leucyl-Phenylalanine [cytoplasm] => H+ [extracellular] + Valyl-Leucyl-Phenylalanine [extracellular]
   Genes: Slc15a1

6070. Transport of ValLeuPhe, Extracellular
   H+ [extracellular] + 0.971986 prot_Q8VEK9 [cytoplasm] + Valyl-Leucyl-Phenylalanine [extracellular] => H+ [cytoplasm] + Valyl-Leucyl-Phenylalanine [cytoplasm]
   Genes: Slc15a2

6071. Transport of ValLeuPhe, Extracellular (reversible)
   H+ [cytoplasm] + 0.971986 prot_Q8VEK9 [cytoplasm] + Valyl-Leucyl-Phenylalanine [cytoplasm] => H+ [extracellular] + Valyl-Leucyl-Phenylalanine [extracellular]
   Genes: Slc15a2

6072. Transport of ValLystyr, Extracellular
   H+ [extracellular] + 5.95999 prot_Q14BA3 [cytoplasm] + Valyl-Lysyl-Tyrosine [extracellular] => H+ [cytoplasm] + Valyl-Lysyl-Tyrosine [cytoplasm]
   Genes: Slc15a1

6073. Transport of ValLystyr, Extracellular (reversible)
   H+ [cytoplasm] + 5.95999 prot_Q14BA3 [cytoplasm] + Valyl-Lysyl-Tyrosine [cytoplasm] => H+ [extracellular] + Valyl-Lysyl-Tyrosine [extracellular]
   Genes: Slc15a1

6074. Transport of ValLystyr, Extracellular
   H+ [extracellular] + 1.05579 prot_Q8VEK9 [cytoplasm] + Valyl-Lysyl-Tyrosine [extracellular] => H+ [cytoplasm] + Valyl-Lysyl-Tyrosine [cytoplasm]
   Genes: Slc15a2

6075. Transport of ValLystyr, Extracellular (reversible)
   H+ [cytoplasm] + 1.05579 prot_Q8VEK9 [cytoplasm] + Valyl-Lysyl-Tyrosine [cytoplasm] => H+ [extracellular] + Valyl-Lysyl-Tyrosine [extracellular]
   Genes: Slc15a2

6076. Transport of ValPheArg, Extracellular
   H+ [extracellular] + 2.89908 prot_Q14BA3 [cytoplasm] + Valyl-Phenylalanyl-Arginine [extracellular] => H+ [cytoplasm] + Valyl-Phenylalanyl-Arginine [cytoplasm]
   Genes: Slc15a1

6077. Transport of ValPheArg, Extracellular (reversible)
   H+ [cytoplasm] + 2.89908 prot_Q14BA3 [cytoplasm] + Valyl-Phenylalanyl-Arginine [cytoplasm] => H+ [extracellular] + Valyl-Phenylalanyl-Arginine [extracellular]
   Genes: Slc15a1

6078. Transport of ValPheArg, Extracellular
   H+ [extracellular] + 0.372165 prot_Q8VEK9 [cytoplasm] + Valyl-Phenylalanyl-Arginine [extracellular] => H+ [cytoplasm] + Valyl-Phenylalanyl-Arginine [cytoplasm]
   Genes: Slc15a2

6079. Transport of ValPheArg, Extracellular (reversible)
   H+ [cytoplasm] + 0.372165 prot_Q8VEK9 [cytoplasm] + Valyl-Phenylalanyl-Arginine [cytoplasm] => H+ [extracellular] + Valyl-Phenylalanyl-Arginine [extracellular]
   Genes: Slc15a2

6080. Transport of ValProTrp, Extracellular
   H+ [extracellular] + 8.57769 prot_Q14BA3 [cytoplasm] + Valyl-Prolyl-Tryptophan [extracellular] => H+ [cytoplasm] + Valyl-Prolyl-Tryptophan [cytoplasm]
   Genes: Slc15a1

6081. Transport of ValProTrp, Extracellular (reversible)
   H+ [cytoplasm] + 8.57769 prot_Q14BA3 [cytoplasm] + Valyl-Prolyl-Tryptophan [cytoplasm] => H+ [extracellular] + Valyl-Prolyl-Tryptophan [extracellular]
   Genes: Slc15a1

6082. Transport of ValProTrp, Extracellular
   H+ [extracellular] + 1.26592 prot_Q8VEK9 [cytoplasm] + Valyl-Prolyl-Tryptophan [extracellular] => H+ [cytoplasm] + Valyl-Prolyl-Tryptophan [cytoplasm]
   Genes: Slc15a2

6083. Transport of ValProTrp, Extracellular (reversible)
   H+ [cytoplasm] + 1.26592 prot_Q8VEK9 [cytoplasm] + Valyl-Prolyl-Tryptophan [cytoplasm] => H+ [extracellular] + Valyl-Prolyl-Tryptophan [extracellular]
   Genes: Slc15a2

6084. Transport of ValSerArg, Extracellular
   H+ [extracellular] + 5.27368 prot_Q14BA3 [cytoplasm] + Valyl-Seryl-Arginine [extracellular] => H+ [cytoplasm] + Valyl-Seryl-Arginine [cytoplasm]
   Genes: Slc15a1

6085. Transport of ValSerArg, Extracellular (reversible)
   H+ [cytoplasm] + 5.27368 prot_Q14BA3 [cytoplasm] + Valyl-Seryl-Arginine [cytoplasm] => H+ [extracellular] + Valyl-Seryl-Arginine [extracellular]
   Genes: Slc15a1

6086. Transport of ValSerArg, Extracellular
   H+ [extracellular] + 0.900403 prot_Q8VEK9 [cytoplasm] + Valyl-Seryl-Arginine [extracellular] => H+ [cytoplasm] + Valyl-Seryl-Arginine [cytoplasm]
   Genes: Slc15a2

6087. Transport of ValSerArg, Extracellular (reversible)
   H+ [cytoplasm] + 0.900403 prot_Q8VEK9 [cytoplasm] + Valyl-Seryl-Arginine [cytoplasm] => H+ [extracellular] + Valyl-Seryl-Arginine [extracellular]
   Genes: Slc15a2

6088. Transport of ValTrpPhe, Extracellular
   H+ [extracellular] + 3.89409 prot_Q14BA3 [cytoplasm] + Valyl-Tryptophanyl-Phenylalanine [extracellular] => H+ [cytoplasm] + Valyl-Tryptophanyl-Phenylalanine [cytoplasm]
   Genes: Slc15a1

6089. Transport of ValTrpPhe, Extracellular (reversible)
   H+ [cytoplasm] + 3.89409 prot_Q14BA3 [cytoplasm] + Valyl-Tryptophanyl-Phenylalanine [cytoplasm] => H+ [extracellular] + Valyl-Tryptophanyl-Phenylalanine [extracellular]
   Genes: Slc15a1

6090. Transport of ValTrpPhe, Extracellular
   H+ [extracellular] + 0.691966 prot_Q8VEK9 [cytoplasm] + Valyl-Tryptophanyl-Phenylalanine [extracellular] => H+ [cytoplasm] + Valyl-Tryptophanyl-Phenylalanine [cytoplasm]
   Genes: Slc15a2

6091. Transport of ValTrpPhe, Extracellular (reversible)
   H+ [cytoplasm] + 0.691966 prot_Q8VEK9 [cytoplasm] + Valyl-Tryptophanyl-Phenylalanine [cytoplasm] => H+ [extracellular] + Valyl-Tryptophanyl-Phenylalanine [extracellular]
   Genes: Slc15a2

6092. Transport of ValTrpVal, Extracellular
   H+ [extracellular] + 5.57906 prot_Q14BA3 [cytoplasm] + Valyl-Tryptophanyl-Valine [extracellular] => H+ [cytoplasm] + Valyl-Tryptophanyl-Valine [cytoplasm]
   Genes: Slc15a1

6093. Transport of ValTrpVal, Extracellular (reversible)
   H+ [cytoplasm] + 5.57906 prot_Q14BA3 [cytoplasm] + Valyl-Tryptophanyl-Valine [cytoplasm] => H+ [extracellular] + Valyl-Tryptophanyl-Valine [extracellular]
   Genes: Slc15a1

6094. Transport of ValTrpVal, Extracellular
   H+ [extracellular] + 0.847174 prot_Q8VEK9 [cytoplasm] + Valyl-Tryptophanyl-Valine [extracellular] => H+ [cytoplasm] + Valyl-Tryptophanyl-Valine [cytoplasm]
   Genes: Slc15a2

6095. Transport of ValTrpVal, Extracellular (reversible)
   H+ [cytoplasm] + 0.847174 prot_Q8VEK9 [cytoplasm] + Valyl-Tryptophanyl-Valine [cytoplasm] => H+ [extracellular] + Valyl-Tryptophanyl-Valine [extracellular]
   Genes: Slc15a2

6096. Transport of ValVal, Extracellular
   H+ [extracellular] + 10.0085 prot_Q14BA3 [cytoplasm] + Valyl-Valine [extracellular] => H+ [cytoplasm] + Valyl-Valine [cytoplasm]
   Genes: Slc15a1

6097. Transport of ValVal, Extracellular (reversible)
   H+ [cytoplasm] + 10.0085 prot_Q14BA3 [cytoplasm] + Valyl-Valine [cytoplasm] => H+ [extracellular] + Valyl-Valine [extracellular]
   Genes: Slc15a1

6098. Transport of ValVal, Extracellular
   H+ [extracellular] + 1.29917 prot_Q8VEK9 [cytoplasm] + Valyl-Valine [extracellular] => H+ [cytoplasm] + Valyl-Valine [cytoplasm]
   Genes: Slc15a2

6099. Transport of ValVal, Extracellular (reversible)
   H+ [cytoplasm] + 1.29917 prot_Q8VEK9 [cytoplasm] + Valyl-Valine [cytoplasm] => H+ [extracellular] + Valyl-Valine [extracellular]
   Genes: Slc15a2

6100. Xenobiotic transport
   Omega Hydroxy Dodecanoate (N-C12:0) [extracellular] => Omega Hydroxy Dodecanoate (N-C12:0) [cytoplasm]

6101. Xenobiotic transport (reversible)
   Omega Hydroxy Dodecanoate (N-C12:0) [cytoplasm] => Omega Hydroxy Dodecanoate (N-C12:0) [extracellular]

6102. Xenobiotic transport
   Omega Hydroxy Hexadecanoate (N-C16:0) [extracellular] => Omega Hydroxy Hexadecanoate (N-C16:0) [cytoplasm]

6103. Xenobiotic transport (reversible)
   Omega Hydroxy Hexadecanoate (N-C16:0) [cytoplasm] => Omega Hydroxy Hexadecanoate (N-C16:0) [extracellular]

6104. Omega hydroxy testosterone transport
   W Hydroxy Testosterone [cytoplasm] => W Hydroxy Testosterone [extracellular]

6105. Omega hydroxy testosterone transport (reversible)
   W Hydroxy Testosterone [extracellular] => W Hydroxy Testosterone [cytoplasm]

6106. Xenobiotic transport
   Omega Hydroxy Tetradecanoate (N-C14:0) [extracellular] => Omega Hydroxy Tetradecanoate (N-C14:0) [cytoplasm]

6107. Xenobiotic transport (reversible)
   Omega Hydroxy Tetradecanoate (N-C14:0) [cytoplasm] => Omega Hydroxy Tetradecanoate (N-C14:0) [extracellular]

6108. Xanthine reversible transport
   Xanthine [extracellular] => Xanthine [cytoplasm]

6109. Xanthine reversible transport (reversible)
   Xanthine [cytoplasm] => Xanthine [extracellular]

6110. Transport of XMP
   Xanthylic Acid [extracellular] => Xanthylic Acid [cytoplasm]

6111. Transport of XMP (reversible)
   Xanthylic Acid [cytoplasm] => Xanthylic Acid [extracellular]

6112. Transport of 5Beta-Cholestane-3Alpha, 7Alpha, 26-Triol, Active Transport
   ATP [cytoplasm] + H2O [cytoplasm] + 1066.04 prot_Q9JL39 [cytoplasm] + 5Beta-Cholestane-3Alpha,7Alpha,26-Triol [cytoplasm] => ADP [cytoplasm] + H+ [cytoplasm] + Orthophosphate [cytoplasm] + 5Beta-Cholestane-3Alpha,7Alpha,26-Triol [extracellular]
   Genes: Abcb11

6113. Transport of 5Beta-Cholestane-3Alpha, 7Alpha, 26-Triol, Sodium Symport (reversible)
   Sodium [extracellular] + 1364.87 prot_A0A8V5KH54 [cytoplasm] + 5Beta-Cholestane-3Alpha,7Alpha,26-Triol [extracellular] => Sodium [cytoplasm] + 5Beta-Cholestane-3Alpha,7Alpha,26-Triol [cytoplasm]
   Genes: Slc10a1

6114. Transport of 5Beta-Cholestane-3Alpha, 7Alpha, 26-Triol, Active Transport
   ATP [cytoplasm] + H2O [cytoplasm] + 12.6207 prot_Q9CVX4 [cytoplasm] + 5Beta-Cholestane-3Alpha,7Alpha,26-Triol [cytoplasm] => ADP [cytoplasm] + H+ [cytoplasm] + Orthophosphate [cytoplasm] + 5Beta-Cholestane-3Alpha,7Alpha,26-Triol [extracellular]
   Genes: Abcc3

6115. Transport of 5Beta-Cholestane-3Alpha, 7Alpha, 26-Triol, Sodium Symport
   Sodium [cytoplasm] + 1364.87 prot_A0A8V5KH54 [cytoplasm] + 5Beta-Cholestane-3Alpha,7Alpha,26-Triol [cytoplasm] => Sodium [extracellular] + 5Beta-Cholestane-3Alpha,7Alpha,26-Triol [extracellular]
   Genes: Slc10a1

6116. Transport of 7Alpha-Hydroxycholest-4-En-3-One, Active Transport
   ATP [cytoplasm] + H2O [cytoplasm] + 1804.06 prot_Q9JL39 [cytoplasm] + 7Alpha-Hydroxycholest-4-En-3-One [cytoplasm] => ADP [cytoplasm] + H+ [cytoplasm] + Orthophosphate [cytoplasm] + 7Alpha-Hydroxycholest-4-En-3-One [extracellular]
   Genes: Abcb11

6117. Transport of 7Alpha-Hydroxycholest-4-En-3-One, Sodium Symport (reversible)
   Sodium [extracellular] + 2202.4 prot_A0A8V5KH54 [cytoplasm] + 7Alpha-Hydroxycholest-4-En-3-One [extracellular] => Sodium [cytoplasm] + 7Alpha-Hydroxycholest-4-En-3-One [cytoplasm]
   Genes: Slc10a1

6118. Transport of 7Alpha-Hydroxycholest-4-En-3-One, Active Transport
   ATP [cytoplasm] + H2O [cytoplasm] + 12.403 prot_Q9CVX4 [cytoplasm] + 7Alpha-Hydroxycholest-4-En-3-One [cytoplasm] => ADP [cytoplasm] + H+ [cytoplasm] + Orthophosphate [cytoplasm] + 7Alpha-Hydroxycholest-4-En-3-One [extracellular]
   Genes: Abcc3

6119. Transport of 7Alpha-Hydroxycholest-4-En-3-One, Sodium Symport
   Sodium [cytoplasm] + 2202.4 prot_A0A8V5KH54 [cytoplasm] + 7Alpha-Hydroxycholest-4-En-3-One [cytoplasm] => Sodium [extracellular] + 7Alpha-Hydroxycholest-4-En-3-One [extracellular]
   Genes: Slc10a1

6120. Transport of 1-Gamma-Linolenoyl-Cholesterol, Cholesterol-Ester (18:2, Delta 9, 12)
   1-Linoleoyl-Cholesterol, Cholesterol-Ester (18:2, Delta 9, 12) [extracellular] => 1-Linoleoyl-Cholesterol, Cholesterol-Ester (18:2, Delta 9, 12) [cytoplasm]

6121. Transport of 1-Gamma-Linolenoyl-Cholesterol, Cholesterol-Ester (18:2, Delta 9, 12) (reversible)
   1-Linoleoyl-Cholesterol, Cholesterol-Ester (18:2, Delta 9, 12) [cytoplasm] => 1-Linoleoyl-Cholesterol, Cholesterol-Ester (18:2, Delta 9, 12) [extracellular]

6122. Transport of 1-Gamma-Linolenoyl-Cholesterol, Cholesterol-Ester (18:3, Delta 6, 9, 12)
   1-Gamma-Linolenoyl-Cholesterol, Cholesterol-Ester (18:3, Delta 6, 9, 12) [extracellular] => 1-Gamma-Linolenoyl-Cholesterol, Cholesterol-Ester (18:3, Delta 6, 9, 12) [cytoplasm]

6123. Transport of 1-Gamma-Linolenoyl-Cholesterol, Cholesterol-Ester (18:3, Delta 6, 9, 12) (reversible)
   1-Gamma-Linolenoyl-Cholesterol, Cholesterol-Ester (18:3, Delta 6, 9, 12) [cytoplasm] => 1-Gamma-Linolenoyl-Cholesterol, Cholesterol-Ester (18:3, Delta 6, 9, 12) [extracellular]

6124. Transport of 1-Timnodnoyl-Cholesterol, Cholesterol-Ester (20:5, Delta 5, 8, 11, 14, 17)
   1-Timnodnoyl-Cholesterol, Cholesterol-Ester (20:5, Delta 5,8,11,14,17) [extracellular] => 1-Timnodnoyl-Cholesterol, Cholesterol-Ester (20:5, Delta 5,8,11,14,17) [cytoplasm]

6125. Transport of 1-Timnodnoyl-Cholesterol, Cholesterol-Ester (20:5, Delta 5, 8, 11, 14, 17) (reversible)
   1-Timnodnoyl-Cholesterol, Cholesterol-Ester (20:5, Delta 5,8,11,14,17) [cytoplasm] => 1-Timnodnoyl-Cholesterol, Cholesterol-Ester (20:5, Delta 5,8,11,14,17) [extracellular]

6126. Transport of Cholesteryl Docosahexanoate, Cholesterol-Ester (22:6, Delta 4, 7, 10, 13, 16, 19)
   Cholesteryl Docosahexanoate, Cholesterol-Ester (22:6, Delta 4,7,10,13,16,19) [extracellular] => Cholesteryl Docosahexanoate, Cholesterol-Ester (22:6, Delta 4,7,10,13,16,19) [cytoplasm]

6127. Transport of Cholesteryl Docosahexanoate, Cholesterol-Ester (22:6, Delta 4, 7, 10, 13, 16, 19) (reversible)
   Cholesteryl Docosahexanoate, Cholesterol-Ester (22:6, Delta 4,7,10,13,16,19) [cytoplasm] => Cholesteryl Docosahexanoate, Cholesterol-Ester (22:6, Delta 4,7,10,13,16,19) [extracellular]

6128. Cholesterol ester transporter
   0.0001 Pooled cholesterol ester [extracellular] => 0.0001 Pooled cholesterol ester [cytoplasm]

6129. Cholesterol ester transporter (reversible)
   0.0001 Pooled cholesterol ester [cytoplasm] => 0.0001 Pooled cholesterol ester [extracellular]

6130. 24 trihydroxy cholesterol transport
   (24S)-7Alpha,24-Dihydroxycholesterol [cytoplasm] => (24S)-7Alpha,24-Dihydroxycholesterol [extracellular]

6131. 24 trihydroxy cholesterol transport (reversible)
   (24S)-7Alpha,24-Dihydroxycholesterol [extracellular] => (24S)-7Alpha,24-Dihydroxycholesterol [cytoplasm]

6132. 25 trihydroxy cholesterol transport
   7Alpha,25-Dihydroxycholesterol [cytoplasm] => 7Alpha,25-Dihydroxycholesterol [extracellular]

6133. 25 trihydroxy cholesterol transport (reversible)
   7Alpha,25-Dihydroxycholesterol [extracellular] => 7Alpha,25-Dihydroxycholesterol [cytoplasm]

6134. 27 trihydroxy cholesterol transport
   7Alpha,27-Dihydroxycholesterol [cytoplasm] => 7Alpha,27-Dihydroxycholesterol [extracellular]

6135. 27 trihydroxy cholesterol transport (reversible)
   7Alpha,27-Dihydroxycholesterol [extracellular] => 7Alpha,27-Dihydroxycholesterol [cytoplasm]

6136. Transport of Xanthosine
   Xanthosine [extracellular] => Xanthosine [cytoplasm]

6137. Transport of Xanthosine (reversible)
   Xanthosine [cytoplasm] => Xanthosine [extracellular]

6138. Xylitol transport via passive diffusion
   Xylitol [extracellular] => Xylitol [cytoplasm]

6139. Xylitol transport via passive diffusion (reversible)
   Xylitol [cytoplasm] => Xylitol [extracellular]

6140. Assumed Passive Diffusion into Extracellular Space
   D-Xylulose [cytoplasm] => D-Xylulose [extracellular]

6141. Assumed Passive Diffusion into Extracellular Space (reversible)
   D-Xylulose [extracellular] => D-Xylulose [cytoplasm]

6142. Assumed Passive Diffusion into Extracellular Space
   L-Xylulose [cytoplasm] => L-Xylulose [extracellular]

6143. Assumed Passive Diffusion into Extracellular Space (reversible)
   L-Xylulose [extracellular] => L-Xylulose [cytoplasm]

6144. D xylose reversible transport
   2.35619 prot_Q61607 [cytoplasm] + Aldehydo-D-Xylose [extracellular] => Aldehydo-D-Xylose [cytoplasm]
   Genes: Slc2a3

6145. D xylose reversible transport (reversible)
   2.35619 prot_Q61607 [cytoplasm] + Aldehydo-D-Xylose [cytoplasm] => Aldehydo-D-Xylose [extracellular]
   Genes: Slc2a3

6146. Transport of Phenylacetate by Diffusion
   Phenylacetate [cytoplasm] => Phenylacetate [extracellular]

6147. Transport of Phenylacetate by Diffusion (reversible)
   Phenylacetate [extracellular] => Phenylacetate [cytoplasm]

6148. Diffusion
   Pyridoxal 5-Phosphate [extracellular] => Pyridoxal 5-Phosphate [cytoplasm]

6149. Diffusion (reversible)
   Pyridoxal 5-Phosphate [cytoplasm] => Pyridoxal 5-Phosphate [extracellular]

6150. Facilitated diffusion
   Uridine-5'-TrIphosphate [cytoplasm] => Uridine-5'-TrIphosphate [extracellular]

6151. Facilitated diffusion (reversible)
   Uridine-5'-TrIphosphate [extracellular] => Uridine-5'-TrIphosphate [cytoplasm]

6152. Free diffusion
   Hydrosulfide [cytoplasm] => Hydrosulfide [extracellular]

6153. Free diffusion (reversible)
   Hydrosulfide [extracellular] => Hydrosulfide [cytoplasm]

6154. Transport reaction
   Xanthurenic Acid [cytoplasm] => Xanthurenic Acid [extracellular]

6155. Transport reaction (reversible)
   Xanthurenic Acid [extracellular] => Xanthurenic Acid [cytoplasm]

6156. Free diffusion
   Formaldehyde [extracellular] => Formaldehyde [cytoplasm]

6157. Free diffusion (reversible)
   Formaldehyde [cytoplasm] => Formaldehyde [extracellular]

6158. ATP-binding Cassette (ABC) TCDB:3.A.1.211.1
   ATP [cytoplasm] + Dodecanoic Acid [cytoplasm] + H2O [cytoplasm] => ADP [cytoplasm] + Dodecanoic Acid [extracellular] + H+ [cytoplasm] + Orthophosphate [cytoplasm]

6159. Proposed Fatty Acid Transporter (FAT) TCDB:4.C.1.1.5
   Dodecanoic Acid [extracellular] + 8.69652 prot_O35488 [cytoplasm] => Dodecanoic Acid [cytoplasm]
   Genes: Slc27a2

6160. Proposed Fatty Acid Transporter (FAT) TCDB:4.C.1.1.5 (reversible)
   Dodecanoic Acid [cytoplasm] + 8.69652 prot_O35488 [cytoplasm] => Dodecanoic Acid [extracellular]
   Genes: Slc27a2

6161. Zinc (Zn2+)-Iron (Fe2+) Permease (Zip), Tcdb:2.A.55.2.3
   H+ [extracellular] + 3.34058 prot_A0A087WNR0 [cytoplasm] + Zinc [extracellular] => H+ [cytoplasm] + Zinc [cytoplasm]
   Genes: Slc11a1

6162. Cation Diffusion Facilitator (Cdf) Tcdb:2.A.4.2.3
   2.65999 prot_Q60738 [cytoplasm] + Zinc [cytoplasm] => Zinc [extracellular]
   Genes: Slc30a1

Boundary reactions, extracellular, leaves the system: 5Alpha-Cholest-7-En-3Beta-Ol.